Lactobacillus plantarum strain RI-086 (Tjmoutinho/Lactobacillus): Amino sugar and nucleotide sugar metabolism
Organism: Lactiplantibacillus plantarum
14 reactions and 15 genes.
The model file names no subsystems; reactions are grouped by the subsystem or pathway that their identifiers have in BiGG, VMH, KEGG or MetaCyc, so a group may be only a fragment of its pathway.

reaction | equation | compartment | EC | gene rule | PMID
CDP-3,6-dideoxy-D-glucose 2-epimerase | CDPparatose <-> CDPtyvelose | cytosol | 5.1.3.10 | 1590_._367_._peg_._2317 | -
N-Acetyl-D-glucosamine-6-phosphate amidohydrolase | H2O + N-Acetyl-D-glucosamine 6-phosphate <-> Acetate + D-Glucosamine phosphate | cytosol | 3.5.1.25 | 1590_._367_._peg_._662 | -
D-glucosamine-6-phosphate aminohydrolase (ketol isomerizing) | H2O + D-Glucosamine phosphate -> NH3 + D-fructose-6-phosphate | cytosol | 3.5.99.6 | 1590_._367_._peg_._1020 | -
D-Glucosamine 1-phosphate 1,6-phosphomutase | D-Glucosamine1-phosphate <-> D-Glucosamine phosphate | cytosol | 5.4.2.10 | 1590_._367_._peg_._2161 | -
N-Acetyl-D-glucosamine 6-phosphate 2-epimerase | N-Acetyl-D-glucosamine 6-phosphate <-> N-Acetylmannosamine 6-phosphate | cytosol | 5.1.3.9 | 1590_._367_._peg_._1792 | -
ATP:N-acyl-D-mannosamine 6-phosphotransferase | ATP + N-Acetyl-D-mannosamine <-> ADP + H+ + N-Acetylmannosamine 6-phosphate | cytosol | 2.7.1.60 | 1590_._367_._peg_._1869 | -
UDP-N-acetylmuramate:NADP+ oxidoreductase | NADP + UDP-MurNAc <-> NADPH + H+ + UDP-N-acetylglucosamine enolpyruvate | cytosol | 1.1.1.158, 1.3.1.98 | 1590_._367_._peg_._2155 | -
Phosphoenolpyruvate:UDP-N-acetyl-D-glucosamine 1-carboxyvinyl-transferase | UDP-N-acetylglucosamine + Phosphoenolpyruvate <-> Phosphate + UDP-N-acetylglucosamine enolpyruvate | cytosol | 2.5.1.7 | 1590_._367_._peg_._1631 or 1590_._367_._peg_._455 | -
Acetyl-CoA:D-glucosamine-1-phosphate N-acetyltransferase | Acetyl-CoA + D-Glucosamine1-phosphate -> CoA + H+ + N-Acetyl-D-glucosamine1-phosphate | cytosol | 2.3.1.157 | 1590_._367_._peg_._438 and 1590_._367_._peg_._438 | -
UTP:N-acetyl-alpha-D-glucosamine-1-phosphate uridylyltransferase | UTP + N-Acetyl-D-glucosamine1-phosphate <-> PPi + UDP-N-acetylglucosamine | cytosol | 2.7.7.23 | (1590_._367_._peg_._438 and 1590_._367_._peg_._438) or 1590_._367_._peg_._169 | -
UDP-N-acetyl-D-glucosamine 2-epimerase | H2O + UDP-N-acetylglucosamine -> UDP + N-Acetyl-D-mannosamine | cytosol | 3.2.1.183, 5.1.3.14 | 1590_._367_._peg_._2317 | -
UDP-N-acetyl-D-glucosamine 4-epimerase | UDP-N-acetylglucosamine <-> UDP-N-acetyl-D-galactosamine | cytosol | 5.1.3.2, 5.1.3.7 | 1590_._367_._peg_._2261 or 1590_._367_._peg_._2712 or 1590_._367_._peg_._732 | -
UDP-N-acetyl-D-glucosamine 2-epimerase | UDP-N-acetylglucosamine <-> UDP-N-acetyl-D-mannosamine | cytosol | 5.1.3.14 | 1590_._367_._peg_._2317 | -
ATP:D-galacturonate 1-phosphotransferase | ATP + D-Galacturonate <-> ADP + H+ + D-Galacturonate 1-phosphate | cytosol | 2.7.1.44 | 1590_._367_._peg_._876 | -